Arnold2014_WT_cold_Loopless_Cyclic (HAHerrmann/FluxSamplingCol0Fum2): oxidative phosphorylation
Organism: Arabidopsis thaliana
4 reactions and 66 genes.

1. NADH dehydrogenase (Q) (cplx1_m), EC 1.6.5.3
   Ubiquinone [mitochondrion] + NADH [mitochondrion] + 5 H+, proton [mitochondrion] -> NAD+ [mitochondrion] + 4 H+, proton [intermembraneSpace] + Ubiquinol [mitochondrion]
   Genes: (ATMG01275 or ATMG01120 or ATMG00516) and (ATMG00285 or ATMG01320) and ATMG00990 and (nad4 [ATMG00580] or nad4L [ATMG00650]) and (ATMG00513 or ATMG00665 or ATMG00060) and nad6 [ATMG00270] and nad7 [ATMG00510] and ATMG00070 and EMB1467 [AT5G37510] and AT5G11770 (AT1G79010 or AT1G16700) and CI51 [AT5G08530] and AT4G02580

2. ATP synthase (cplx5_m), EC 3.6.3.14
   ADP [mitochondrion] + 4 H+, proton [intermembraneSpace] + Orthophosphate [mitochondrion] <-> ATP [mitochondrion] + H2O, water [mitochondrion] + 3 H+, proton [mitochondrion]
   Genes: 3*(atp1 [ATMG01190]) and 3*(AT5G08670 or AT5G08690 or AT5G08680) and ATP3 [AT2G33040] and (ATP5 [AT5G13450] or AT5G47030) and AT1G51650 and (ATMG00410 or ATMG01170) and 2*(ATMG00640 or ATMG00480) and 12*(ATMG01080 or AT2G07671) and ATPQ [AT3G52300]

3. Cytc reductase (cplx3_m), EC 1.10.2.2
   Ubiquinol [mitochondrion] + 2 Oxidized cytochrome c [mitochondrion] + 2 H+, proton [mitochondrion] -> Ubiquinone [mitochondrion] + 4 H+, proton [intermembraneSpace] + 2 Reduced cytochrome c [mitochondrion]
   Genes: (AT1G51980 or MPPalpha [AT3G16480]) and MPPBETA [AT3G02090] and (AT2G07727 or ATMG00220) and (AT3G27240 or AT5G40810) and (AT5G13440 or AT5G13430) and (AT2G01090 or AT1G15120) and (AT4G32470 or AT5G25450) and (AT3G10860 or AT5G05370) and AT3G52730

4. Cytc oxidase (cplx4_m), EC 1.9.3.1
   4 Reduced cytochrome c [mitochondrion] + O2, oxygen [mitochondrion] + 8 H+, proton [mitochondrion] -> 4 H+, proton [intermembraneSpace] + 2 H2O, water [mitochondrion] + 4 Oxidized cytochrome c [mitochondrion]
   Genes: cox1 [ATMG01360] and cox2 [ATMG00160] and ATMG00730 and (AT3G15640 or AT1G80230) and (AT2G47380 or AT3G62400 or AT5G61310) and AT4G37380 and (COX6B [AT1G22450] or AT5G57815 or AT4G28060)